# Selenocompound metabolism - Enterobacter sp. JJBC
KEGG pathway entj00450
Organism: Enterobacter sp. JJBC (Prokaryotes > Bacteria > Enterobacteria > Enterobacter)
Genes are placed on KEGG's reference pathway by orthology. The organism may not use every step.
Only part of this genome's gene assignments is listed here.
Class: Metabolism > Metabolism of other amino acids

[Reactions]
L-Selenocysteine => L-Alanine + Hydrogen selenide. L-Selenocysteine + Reduced acceptor <=> Hydrogen selenide + L-Alanine + Acceptor (R03599, EC 4.4.1.16). Catalysed by cysteine desulfurase / selenocysteine lyase: sufS (RY075_09760).
Hydrogen selenide => Selenophosphoric acid. ATP + Hydrogen selenide + H2O <=> AMP + Selenophosphoric acid + Orthophosphate (R03595, EC 2.7.9.3). Catalysed by selenide, water dikinase: selD (RY075_09295).
L-Seryl-tRNA(Sec) + Selenophosphoric acid => L-Selenocysteinyl-tRNA(Sec). L-Seryl-tRNA(Sec) + Selenophosphoric acid <=> L-Selenocysteinyl-tRNA(Sec) + Orthophosphate (R08219, EC 2.9.1.1). Catalysed by L-seryl-tRNA(Ser) seleniumtransferase: RY075_03035.
Selenate => Adenylyl selenate. ATP + Selenate <=> Diphosphate + Adenylyl selenate (R04929, EC 2.7.7.4). Catalysed by sulfate adenylyltransferase subunit 1: cysN (RY075_18165); sulfate adenylyltransferase subunit 2: cysD (RY075_18170).
L-Selenocysteine => L-Selenocystathionine. O-Phosphorylhomoserine + L-Selenocysteine <=> L-Selenocystathionine + Orthophosphate (R04944, EC 2.5.1.48). Catalysed by cystathionine gamma-synthase: metB (RY075_22590).
L-Selenocystathionine => Selenohomocysteine. L-Selenocystathionine + H2O <=> Selenohomocysteine + Ammonia + Pyruvate (R04941, EC 4.4.1.13). Catalysed by cysteine-S-conjugate beta-lyase: metC (RY075_19705).
Selenohomocysteine => L-Selenomethionine. Selenohomocysteine + 5-Methyltetrahydropteroyltri-L-glutamate <=> L-Selenomethionine + Tetrahydropteroyltri-L-glutamate (R09365, EC 2.1.1.13). Catalysed by 5-methyltetrahydrofolate--homocysteine methyltransferase: metH (RY075_01460).
L-Selenocysteine => L-Selenocystathionine. O-Succinyl-L-homoserine + L-Selenocysteine <=> L-Selenocystathionine + Succinate (R04946, EC 2.5.1.48). Catalysed by cystathionine gamma-synthase: metB.
Selenate => Selenite. Selenite + H2O + Ferricytochrome c <=> Selenate + Ferrocytochrome c (R07229, EC 1.97.1.9). Catalysed by Tat-targeted selenate reductase subunit YnfE: ynfE (RY075_10545).
Selenite => Hydrogen selenide. Hydrogen selenide + 3 NADP+ + 3 H2O <=> Selenite + 3 NADPH + 5 H+ (R03596, EC 1.8.1.9). Catalysed by thioredoxin reductase (NADPH): trxB (RY075_07840).
Methylselenic acid => Methaneselenol. 2 NADPH + 2 H+ + Methylselenic acid <=> 2 NADP+ + 2 H2O + Methaneselenol (R09372, EC 1.8.1.9). Catalysed by thioredoxin reductase (NADPH): trxB.
